212042.8 (emmamglass/PATHGENN): genome-scale metabolic model of Anaplasma phagocytophilum str. HZ
File 212042.8.sbml in the GitHub repository emmamglass/PATHGENN.

The model has 726 reactions, 820 metabolites and 344 genes. Metabolites by compartment: cytosol 770, extracellular 50.
The model file names no subsystems; reactions are grouped by the subsystem or pathway that their identifiers have in BiGG, VMH, KEGG or MetaCyc, so a group may be only a fragment of its pathway.

Subsystems (reactions, genes):
- Reactions with no subsystem: 116, 62
- Exchange and demand reactions: 51, 0
- Purine metabolism: 50, 54
- Transport: 48, 0
- Fatty acid biosynthesis: 40, 8
- Pyrimidine metabolism: 37, 41
- Aminoacyl-tRNA biosynthesis: 21, 24
- Porphyrin and chlorophyll metabolism: 16, 15
- Ubiquinone and other terpenoid-quinone biosynthesis: 16, 10
- Glycolysis / Gluconeogenesis: 13, 14
- Fatty acid elongation: 13, 2
- Citrate cycle (TCA cycle): 12, 14
- Folate biosynthesis: 11, 6
- Pentose phosphate pathway: 11, 10
- Glycerophospholipid metabolism: 10, 7
- Vitamin B6 metabolism: 10, 5
- Alanine, aspartate and glutamate metabolism: 10, 9
- Cysteine and methionine metabolism: 10, 7
- Terpenoid backbone biosynthesis: 10, 9
- Valine, leucine and isoleucine degradation: 10, 4
- Arginine and proline metabolism: 9, 7
- Nicotinate and nicotinamide metabolism: 9, 7
- Thiamine metabolism: 9, 8
- Riboflavin metabolism: 9, 8
- Glycine, serine and threonine metabolism: 8, 10
- Pantothenate and CoA biosynthesis: 8, 7
- Tyrosine metabolism: 8, 2
- One carbon pool by folate: 7, 9
- Nitrogen metabolism: 6, 8
- Amino sugar and nucleotide sugar metabolism: 6, 3
- Biotin metabolism: 6, 8
- Glutathione metabolism: 6, 5
- Selenocompound metabolism: 6, 11
- Tryptophan metabolism: 6, 3
- Chloroalkane and chloroalkene degradation: 6, 1
- Drug metabolism - cytochrome P450: 6, 2
- Phenylalanine metabolism: 5, 5
- Histidine metabolism: 5, 2
- Methane metabolism: 4, 4
- Benzoate degradation: 3, 4
- Glyoxylate and dicarboxylate metabolism: 3, 6
- Phenylpropanoid biosynthesis: 3, 2
- Pyruvate metabolism: 3, 3
- Inositol phosphate metabolism: 3, 1
- Fatty Acid Degradation: 3, 3
- Monoterpenoid biosynthesis: 3, 1
- molybdenum cofactor biosynthesis: 2, 3
- Styrene degradation: 2, 3
- Lysine biosynthesis: 2, 3
- Lysine degradation: 2, 2
- Fructose and mannose metabolism: 2, 2
- Aminobenzoate degradation: 2, 2
- Drug metabolism - other enzymes: 2, 2
- Glycerolipid metabolism: 2, 3
- beta-Alanine metabolism: 2, 2
- Carbon fixation in photosynthetic organisms: 2, 4
- Lipoic acid metabolism: 2, 2
- Naphthalene degradation: 2, 1
- phosphatidylcholine biosynthesis VI: 2, 0
- archaetidylserine and archaetidylethanolamine biosynthesis: 2, 0
- C5-Branched dibasic acid metabolism: 1, 2
- Zeatin biosynthesis: 1, 1
- Xylene degradation: 1, 2
- Peptidoglycan biosynthesis: 1, 2
- superpathway of cytosolic glycolysis (plants), pyruvate dehydrogenase and TCA cycle: 1, 4
- gallate degradation II: 1, 1
- pyruvate fermentation to acetate and lactate I: 1, 5
- Starch and sucrose metabolism: 1, 1
- Biosynthesis of ansamycins: 1, 3
- Streptomycin biosynthesis: 1, 1
- Chlorocyclohexane and chlorobenzene degradation: 1, 1
- superpathway of seleno-compound metabolism: 1, 1
- Limonene and pinene degradation: 1, 1
- Steroid degradation: 1, 1
- Phenylalanine, tyrosine and tryptophan biosynthesis: 1, 1
- Metabolism of xenobiotics by cytochrome P450: 1, 1
- Retinol metabolism: 1, 1
- Butanoate metabolism: 1, 1
- unsaturated, even numbered fatty acid beta-oxidation: 1, 1
- Lipopolysaccharide biosynthesis: 1, 1
- Biosynthesis of unsaturated fatty acids: 1, 3
- Valine, leucine and isoleucine biosynthesis: 1, 0
- nitrogen fixation I (ferredoxin): 1, 0
- Steroid biosynthesis: 1, 0
- L-tyrosine degradation III: 1, 0
- lovastatin biosynthesis: 1, 0
- superpathway of fatty acid biosynthesis II (plant): 1, 0
- holomycin biosynthesis: 1, 0
- 4-aminophenol degradation: 1, 0
- superpathway of coenzyme A biosynthesis III (mammals): 1, 0
- L-phenylalanine degradation III: 1, 0
- Sulfur metabolism: 1, 0
- trichloroethene degradation: 1, 0

Biomass reaction Biomass Reaction: 0.4 Protein biosynthesis + 0.15 RNA transcription + 0.05 DNA replication + 0.05 Lipid + 0.2 Cofactor Pool + 20 H2O + 20 ATP => Biomass + 20 ADP + 20 Phosphate